One subsystem of blankName (saracardoso/Metabolic_Models), a genome-scale metabolic model of Homo sapiens: 10 reactions and 3 genes.

1. 3- (4-Hydroxyphenyl-)Lactate Formation
   4-hydroxyphenylpyruvate + H+ + NADH → NAD+ + 4-hydroxyphenyllactate  (mitochondria)
   Evidence: PMID 11583838, 12232327

2. 4-Hydroxycinnamate Formation
   4-hydroxyphenyllactate → H2O + 4-coumarate  (mitochondria)
   Evidence: PMID 11583838, 12232327

3. P-Coumaroyl Coenzyme A Formation, EC 6.2.1.12
   ATP + CoA + 4-coumarate → AMP + PPi + 4-coumaroyl-CoA  (mitochondria)
   Evidence: PMID 11583838, 12232327 Closed in the default model.

4. 4-Hydroxybenzoyl Coenzyme A Formation
   CoA + H2O + NAD+ + 4-coumaroyl-CoA → acetyl-CoA + H+ + NADH + 4-hydroxybenzoyl-CoA  (mitochondria)
   Evidence: PMID 11583838, 12232327 Closed in the default model.

5. 4-Hydroxybenzoate Formation
   H2O + 4-hydroxybenzoyl-CoA → 4-hydroxybenzoate + CoA + H+  (mitochondria)
   Evidence: PMID 11583838, 12232327 Closed in the default model.

6. Hydroxylation of 3-Decaprenyl-4-Hydroxybenzoate (NADH)
   3-decaprenyl-4-hydroxybenzoate + H+ + NADH + O2 → 3,4-dihydroxy-5-all-trans-decaprenylbenzoate + H2O + NAD+  (mitochondria)
   Evidence: PMID 11051212 Closed in the default model.

7. Ubiquinone Biosynthesis Monooxgenase Coq6
   2-methoxy-6-(all-trans-decaprenyl)phenol + O2 → H2O + 2-Decaprenyl-6-Methoxy-1,4-Benzoquinone  (mitochondria)
   Genes: COQ6
   Evidence: PMID 11051212, 1965190, 7380842

8. Ubiquinone Biosynthesis Methyltransferase Coq5
   SAM + 2-Decaprenyl-6-Methoxy-1,4-Benzoquinone → H+ + SAH + 2-Decaprenyl-6-Methoxy-3-Methyl-1,4-Benzoquinone  (mitochondria)
   Evidence: PMID 10777520, 1965190, 7380842

9. Ubiquinone Biosynthesis Coq7, EC 3.1.1.1
   H+ + NADPH + O2 + 2-Decaprenyl-6-Methoxy-3-Methyl-1,4-Benzoquinone → H2O + NADP+ + 2-Decaprenyl-5-Hydroxy-6-Methoxy-3-Methyl-1,4-Benzoquinone  (mitochondria)
   Genes: COQ7
   Evidence: PMID 11051212, 1965190, 7380842

10. Methyltransferase Coq3
   SAM + 2-Decaprenyl-5-Hydroxy-6-Methoxy-3-Methyl-1,4-Benzoquinone → H+ + SAH + ubiquinone  (mitochondria)
   Genes: COQ3
   Evidence: PMID 10777520, 11051212, 1965190, 7380842

Genes: COQ3, COQ6, COQ7

Subsystem: Ubiquinone synthesis